One subsystem of 817.86 (emmamglass/PATHGENN), a genome-scale metabolic model of Bacteroides fragilis: 19 reactions and 22 genes.
The model file names no subsystems; reactions are grouped by the subsystem or pathway that their identifiers have in BiGG, VMH, KEGG or MetaCyc, so a group may be only a fragment of its pathway.
The model names genes by KEGG entries, such as amu:Amuc_1747. These are probably homologs, not this organism's own genes.

- Phosphocholine + CTP <=> CDPcholine + PPi in the cytosol. Cholinephosphate Cytidylyltransferase (EC 2.7.7.15), encoded by amu:Amuc_1747 or bhan:CGC63_00490.
- Phosphatidylglycerol + H2O <=> H+ + Glycerol-3-phosphate + 1,2-Diacyl-sn-glycerol in the cytosol. Phosphatidylglycerol cholinephosphohydrolase (EC 3.1.4.3), encoded by bgl:bglu_2g01090.
- NAD + Glycerol-3-phosphate <=> NADH + H+ + Glycerone-phosphate in the cytosol. 1.1.1.8-RXN (EC 1.1.1.94), encoded by bfr:BF3811.
- NADP + Glycerol-3-phosphate <=> NADPH + H+ + Glycerone-phosphate in the cytosol. Glycerol-3-Phosphate Dehydrogenase (Nad(P)+)-(Nadp) (EC 1.1.1.94), encoded by bfr:BF3811.
- Phosphatidylethanolamine + H2O <=> Phosphoethanolamine + H+ + 1,2-Diacyl-sn-glycerol in the cytosol. Phosphatidylethanolamine Ethanolaminephosphohydrolase (EC 3.1.4.3), encoded by bgl:bglu_2g01090.
- L-1-Lysophosphatidylethanolamine + H2O <=> Carboxylic acid + H+ + Glycerophosphoethanolamine in the cytosol. L-2-Lysophosphatidylethanolamine aldehydohydrolase (EC 3.1.1.5), encoded by aym:YM304_37040 or gai:IMCC3135_25225 or dal:Dalk_2094.
- L-2-Lysophosphatidylethanolamine + H2O <=> Carboxylic acid + H+ + Glycerophosphoethanolamine in the cytosol. 1-Acyl-sn-glycero-3-phosphoethanolamine aldehydohydrolase (EC 3.1.1.5), encoded by aym:YM304_37040 or gai:IMCC3135_25225 or dal:Dalk_2094.
- 2-Lysolecithin + H2O <=> Carboxylic acid + H+ + Glycerophosphocholine in the cytosol. 2-Lysophosphatidylcholine Acylhydrolase (EC 3.1.1.5), encoded by aym:YM304_37040 or gai:IMCC3135_25225 or dal:Dalk_2094.
- Glycerophosphocholine + H2O => Choline + H+ + Glycerol-3-phosphate in the cytosol. Sn-Glycero-3-Phosphocholine Glycerophosphohydrolase (EC 3.1.4.2, 3.1.4.46), encoded by bfr:BF2640 or bfr:BF4444 or plp:Ple7327_1998 or euz:DVS28_a5011.
- H2O + Lecithin <=> H+ + Choline + 1,2-diacyl-sn-glycerol 3-phosphate in the cytosol. Phosphatidylcholine phosphatidohydrolase (EC 3.1.4.4), encoded by pox:MB84_26790 or tam:Theam_0652.
- CTP + 1,2-diacyl-sn-glycerol 3-phosphate <=> CDP-diacylglycerol + PPi in the cytosol. CTP:phosphatidate cytidyltransferase (EC 2.7.7.41), encoded by bfr:BF0773.
- H2O + Phosphatidylethanolamine <=> H+ + Aminoethanol + 1,2-diacyl-sn-glycerol 3-phosphate in the cytosol. Phosphatidylethanolamine phosphatidohydrolase (EC 3.1.4.4), encoded by pox:MB84_26790 or tam:Theam_0652.
- 3-Lysolecithin + H2O <=> Fatty acid + H+ + Glycerophosphocholine in the cytosol. 2-Acyl-sn-glycero-3-phosphocholine acylhydrolase (EC 3.1.1.5), encoded by aym:YM304_37040 or gai:IMCC3135_25225 or dal:Dalk_2094.
- Glycerophosphoethanolamine + H2O => Glycerol-3-phosphate + Aminoethanol + H+ in the cytosol. Glycerophosphodiester phosphodiesterase (Glycerophosphoethanolamine) (EC 3.1.4.2, 3.1.4.46), encoded by bfr:BF2640 or bfr:BF4444 or plp:Ple7327_1998 or euz:DVS28_a5011.
- 2 Phosphatidylglycerol <=> Cardiolipin + Glycerol in the cytosol. cardiolipin synthase (EC 2.7.8.-), encoded by app:CAP2UW1_2783 or bfs:BF9343_3429 or bfr:BF0746 or xph:XppCFBP6546_13635 or miz:BAB75_15010.
- H+ + ps_BS <=> CO2 + Phosphatidylethanolamine in the cytosol. Phsophatidyl-L-serine carboxy-lyase (EC 4.1.1.65), encoded by bfr:BF0711 or lbl:LBL_1850.
- S-Adenosyl-L-methionine + Phosphatidylethanolamine <=> Phosphatidyl-N-methylethanolamine + S-Adenosyl-homocysteine + H+ in the cytosol. S-Adenosyl-L-methionine:phosphatidylethanolamine N-methyltransferase (EC 2.1.1.17), encoded by mesp:C1M53_08575.
- Phosphatidyl-N-dimethylethanolamine + S-Adenosyl-L-methionine <=> Lecithin + S-Adenosyl-homocysteine + H+ in the cytosol. S-Adenosyl-L-Methionine:Phosphatidyl-N-Dimethylethanolamine N-Methyltransferase (EC 2.1.1.71), encoded by mesp:C1M53_08575.
- S-Adenosyl-L-methionine + Phosphatidyl-N-methylethanolamine <=> S-Adenosyl-homocysteine + H+ + Phosphatidyl-N-dimethylethanolamine in the cytosol. Phosphatidyl-N-Methylethanolamine N-Methyltransferase (EC 2.1.1.71), encoded by mesp:C1M53_08575.

Genes: bfr:BF2640, bfr:BF4444, plp:Ple7327_1998, euz:DVS28_a5011, amu:Amuc_1747, bhan:CGC63_00490, bgl:bglu_2g01090, bfr:BF0773, mesp:C1M53_08575, aym:YM304_37040, gai:IMCC3135_25225, dal:Dalk_2094, pox:MB84_26790, tam:Theam_0652, app:CAP2UW1_2783, bfs:BF9343_3429, bfr:BF0746, xph:XppCFBP6546_13635, miz:BAB75_15010, bfr:BF0711, lbl:LBL_1850, bfr:BF3811

Subsystem: Glycerophospholipid metabolism